AGORA2 Helicobacter pylori Hp P 26: Vitamin B2 metabolism
Organism: Helicobacter pylori Hp P 26
11 reactions and 10 genes.
Reactions are grouped by the subsystem they have in other AGORA2 strains.

- D-ribulose 5-phosphate(2-) → 3,4-dihydroxy-2-butanone 4-phosphate + Formate + proton in the cytoplasm. 3,4-Dihydroxy-2-butanone-4-phosphate synthase (EC 4.1.99.12), encoded by 992085.3.1457_6.peg. MetaNetX MNXR26412.
- 4-(1-D-Ribitylamino)-5-aminouracil + 3,4-dihydroxy-2-butanone 4-phosphate → 6,7-Dimethyl-8-(1-D-ribityl)lumazine + 2 Water + hydrogenphosphate in the cytoplasm. riboflavin synthase (EC 2.5.1.9), encoded by 992085.3.81_8.peg. MetaNetX MNXR82301.
- 2 6,7-Dimethyl-8-(1-D-ribityl)lumazine → 4-(1-D-Ribitylamino)-5-aminouracil + Riboflavin in the cytoplasm. riboflavin synthase (EC 2.5.1.9), encoded by 992085.3.62_10.peg. MetaNetX MNXR84099.
- ATP + Riboflavin → ADP + FMN + proton in the cytoplasm. Riboflavin Kinase (EC 2.7.1.26), encoded by 992085.3.451_17_19.peg. KEGG R00549; MetaNetX MNXR103429.
- ATP + FMN + proton → Flavin adenine dinucleotide oxidized + Diphosphate in the cytoplasm. FMN Adenylyltransferase (EC 2.7.7.2), encoded by 992085.3.451_17_19.peg. Rhea 17240; KEGG R00161; MetaNetX MNXR95501.
- 2,5-Diamino-6-(ribosylamino)-4-(3H)-pyrimidinone 5-phosphate + Water + proton → 5-Amino-6-(5-phosphoribosylamino)uracil + Ammonium in the cytoplasm. diaminohydroxyphosphoribosylaminopryrimidine deaminase (25drapp) (EC 3.5.4.26), encoded by 992085.3.1071_2_5.peg.
- 5-Amino-6-(5-phosphoribosylamino)uracil + proton + Nicotinamide adenine dinucleotide phosphate - reduced → 5-Amino-6-(5-phosphoribitylamino)uracil + Nicotinamide adenine dinucleotide phosphate in the cytoplasm. 5-amino-6-(5-phosphoribosylamino)uracil reductase (EC 1.1.1.193), encoded by 992085.3.1071_2_5.peg. MetaNetX MNXR745.
- 4 Fe2+ + 4 proton + O2 → 4 Fe3+ + 2 Water in the cytoplasm. Ferroxidase (EC 1.16.3.1), encoded by AYS55_RS01595. MetaNetX MNXR2250.
- GTP + 3 Water → 2,5-Diamino-6-hydroxy-4-(5-phosphoribosylamino)-pyrimidine + Formate + 2 proton + Diphosphate in the cytoplasm. GTP cyclohydrolase II (EC 3.5.4.25), encoded by 992085.3."1454.peg or 992085.3.1457_6".peg. MetaNetX MNXR2835.
- 2,5-Diamino-6-hydroxy-4-(5-phosphoribosylamino)-pyrimidine + Water + proton → 5-Amino-6-(5-phosphoribosylamino)uracil + Ammonium in the cytoplasm. diaminohydroxyphosphoribosylaminopyrimidine deaminase (EC 3.5.4.26), encoded by AYS55_RS05105 and AYS55_RS05105. MetaNetX MNXR82287.
- ATP + GTP → AMP + Guanosine 3-diphosphate 5-triphosphate + proton in the cytoplasm. GTP diphosphokinase (EC 2.7.6.5), encoded by AYS55_RS06700. MetaNetX MNXR69192.